PWY-8328 in an organism or community that the file does not name
Subsystem of GCA_001729785.1 (dienerlab/2026_strain_course), a genome-scale metabolic model of an organism or community that the file does not name. It holds 3 reactions and 1 gene.

1. Acetate:CoA ligase (AMP-forming), EC 6.2.1.1
   ATP + CoA + Acetate => PPi + H+ + AMP + Acetyl-CoA  (cytosol)
   Genes: CP017183_1_319

2. ATP:acetate adenylyltransferase, EC 6.2.1.1
   ATP + Acetate => PPi + Acetyl adenylate  (cytosol)
   Genes: CP017183_1_319

3. acetyl adenylate:CoA acetyltransferase, EC 6.2.1.1
   CoA + Acetyl adenylate => H+ + AMP + Acetyl-CoA  (cytosol)
   Genes: CP017183_1_319